A KEGG organism pathway
Organism: Mycolicibacterium flavescens (Prokaryotes > Bacteria > Actinomycetota > Mycolicibacterium)
Genes are placed on KEGG's reference pathway by orthology. The organism may not use every step.

Reaction sequence 1:
(1) Nitrate => Nitrite. Nitrite + Acceptor + H2O <=> Nitrate + Reduced acceptor (R00798, EC 1.7.99.-). Catalysed by nitrate reductase / nitrite oxidoreductase, alpha subunit: narG (NCTC10271_00999); nitrate reductase / nitrite oxidoreductase, beta subunit: narY (NCTC10271_00998); nitrate reductase gamma subunit: narX_1 (NCTC10271_00996). Alternatively: Nitrate + Hydroquinone <=> Nitrite + Quinone + H2O (R09497, EC 1.7.5.1). Catalysed by nitrate reductase / nitrite oxidoreductase, alpha subunit: narG; nitrate reductase / nitrite oxidoreductase, beta subunit: narY; nitrate reductase gamma subunit: narX_1.
(2) Nitrite => Ammonia. Ammonia + 3 NAD+ + 2 H2O <=> Nitrite + 3 NADH + 3 H+ (R00787, EC 1.7.1.15). Catalysed by nitrite reductase (NADH) large subunit: rubB (NCTC10271_04851); nitrite reductase (NADH) small subunit: nirD (NCTC10271_04850).

Name of this pathway: Nitrogen cycle - Mycolicibacterium flavescens
KEGG pathway mflv01310
Class: Pathway map

This map is essentially the same as map00910 Nitrogen metabolism, but an emphasis here is how chemical compounds are transformed as a biogeochemical cycle and how different microorganisms are involved in specific transformation processes represented by KEGG module M numbers. They include: nitrogen fixation of converting atmospheric nitrogen to ammonia by diazotrophs, such as Rhizobium and Klebsiella, nitrification or oxidation of ammonia to nitrite and nitrate by denitrifying bacteria, such as Nitrosospira, denitrification or reduction of nitrate ultimately to molecular nitrogen by denitrifying bacteria, such as Pseudomonas, dissimilatory nitrate reduction from nitrate to ammonia by many bacteria including Enterobacteria, and annamox or anaerobic ammonium oxidation for conversion of nitrite and ammonium ion directly to molecular nitrogen by certain Planctomycetota. In the nitrogen cycle, eukaryotes are involved only in the energy-consuming assimilatory nitrate reduction. More details of organism groups responsible for each transformation step can be viewed from Taxonomy mapping.

Modules complete in this genome:
  Dissimilatory nitrate reduction, nitrate => ammonia (M00530)
